Toluene degradation in Methylobacterium radiotolerans (strain ATCC 27329 / DSM 1819 / JCM 2831)
Subsystem of Path2Models BMID000000140767, a genome-scale metabolic model of Methylobacterium radiotolerans (strain ATCC 27329 / DSM 1819 / JCM 2831). It holds 9 reactions and 16 genes.
The model assigns no subsystems; reactions are grouped by the KEGG pathway of their KEGG reaction, so a group may be only a fragment of its pathway. Arrows are two-way because the pipeline did not curate directions.

1. dienelactone hydrolase (MNXR58015_i), EC 3.1.1.45
   H2O + 3-Chloro-2-methyldienelactone <-> H(+) + 3-chloro-2-methyl-maleylacetate  (intracellular)
   Genes: MRAD2831_RS45545

2. dienelactone hydrolase (MNXR10797_i), EC 3.1.1.-, 3.1.1.45
   H2O + 2-chloro-5-methyl-dienelactone <-> H(+) + 2-chloro-5-methyl-maleylacetate  (intracellular)
   Genes: MRAD2831_RS45545

3. R05599 (MNXR16220_i), EC 4.2.1.-
   H2O + (E)-2-benzylidenesuccinyl-CoA(5-) <-> 2-carboxymethyl-3-hydroxyphenylpropionyl-CoA  (intracellular)
   Genes: MetaCyc_GJB5_6045_MONOMER or MetaCyc_GJB5_735_MONOMER or MetaCyc_GJB5_1063_MONOMER or MetaCyc_GJB5_2947_MONOMER or MetaCyc_GJB5_3301_MONOMER or MetaCyc_GJB5_3824_MONOMER or MetaCyc_GJB5_3826_MONOMER or MetaCyc_GJB5_3872_MONOMER or MetaCyc_GJB5_4785_MONOMER or MetaCyc_GJB5_5310_MONOMER

4. 3-methyl-5-oxo-2,5-dihydrofuran-2-acetate delta3-delat2-isomerase (MNXR18705_i), EC 5.3.3.-, 5.3.3.4, 5.5.1.-
   4-carboxylatomethyl-3-methylbut-2-en-1,4-olide(1-) <-> 4-methyl-3-oxoadipate-enol-lactone  (intracellular)
   Genes: MetaCyc_GJB5_333_MONOMER

5. R09226 (MNXR18706_i), EC 3.1.1.-, 3.1.1.24
   H2O + 4-methyl-3-oxoadipate-enol-lactone <-> H(+) + 4-methyl-3-oxoadipate  (intracellular)
   Genes: MetaCyc_GJB5_3649_MONOMER

6. R07665 (MNXR17450_i), EC 1.14.13.-
   H2O + 3-hydroxybenzyl alcohol + NAD(+) <-> H(+) + NADH(2-) + 3-phenylphenol + dioxygen  (intracellular)
   Genes: MRAD2831_RS60945

7. Toluene,NADPH:oxogen oxidoreductase (3-hydroxylating) (MNXR15357_i), EC 1.14.13.-
   H2O + 3-phenylphenol + NADP(+) <-> H(+) + dioxygen + NADPH + toluene  (intracellular)
   Genes: tolQ

8. toluene,NADH:oxygen oxidoreductase (1,2-hydroxylating) (MNXR7592_i), EC 1.14.12.11
   H(+) + NADH(2-) + dioxygen + toluene <-> toluene-cis-1,2-dihydrodiol + NAD(+)  (intracellular)
   Genes: MRAD2831_RS49655

9. R07663 (MNXR17448_i), EC 1.14.13.-
   dioxygen + toluene-4-sulfonate <-> sulfate + 4-methylphenol  (intracellular)
   Genes: MRAD2831_RS60945